Path2Models BMID000000141607: Sulfur metabolism
Organism: Helicobacter pylori (strain Shi470)
2 reactions and 4 genes.
The model assigns no subsystems; reactions are grouped by the KEGG pathway of their KEGG reaction, so a group may be only a fragment of its pathway. Arrows are two-way because the pipeline did not curate directions.

1. O3-acetyl-L-serine:hydrogen-sulfide 2-amino-2-carboxyethyltransferase, EC 2.5.1.47, 2.5.1.49, 2.5.1.65, 4.2.99.8
   acetate + L-cysteine zwitterion ⇌ O-acetyl-L-serine zwitterion + hydrogen sulfide  (intracellular)
   Genes: HPSH_00535 or MetaCyc_GHHZ_110_MONOMER
   KEGG R00897

2. acetyl-CoA:L-serine O-acetyltransferase, EC 2.3.1.30
   CoA + O-acetyl-L-serine zwitterion ⇌ acetyl-CoA(4-) + L-serine  (intracellular)
   Genes: HPSH_06265 or MetaCyc_GHHZ_1250_MONOMER
   KEGG R00586

Genes: HPSH_00535, MetaCyc_GHHZ_110_MONOMER, HPSH_06265, MetaCyc_GHHZ_1250_MONOMER